Pathway: Galactose metabolism - Pseudoalteromonas sp. JSTW
KEGG pathway psjs00052
Organism: Pseudoalteromonas sp. JSTW (Prokaryotes > Bacteria > other Gammaproteobacteria > Pseudoalteromonas)
Genes are placed on KEGG's reference pathway by orthology. The organism may not use every step.
Only part of this genome's gene assignments is listed here.
Class: Metabolism > Carbohydrate metabolism

## Reactions
* UDP-alpha-D-galactose <=> UDP-glucose. UDP-glucose <=> UDP-alpha-D-galactose (R00291, EC 5.1.3.2). Catalysed by UDP-glucose 4-epimerase: galE (GZH31_01965).
* D-Galactose <=> D-Tagatose (R13545, EC 5.3.1.4). Catalysed by L-arabinose isomerase: araA (GZH31_16105).
* alpha-D-Glucose <=> alpha-D-Glucose 6-phosphate. ATP + alpha-D-Glucose <=> ADP + alpha-D-Glucose 6-phosphate (R01786, EC 2.7.1.2). Catalysed by glucokinase: glk (GZH31_07170).
* D-Glucose 1-phosphate <=> UDP-glucose. UTP + D-Glucose 1-phosphate <=> Diphosphate + UDP-glucose (R00289, EC 2.7.7.9). Catalysed by UTP--glucose-1-phosphate uridylyltransferase: galU (GZH31_04280), galU (GZH31_14575).
